EMBL GEMs Anaerobiospirillum succiniciproducens DSM 6400: Glutamate metabolism
Organism: Anaerobiospirillum succiniciproducens DSM 6400
4 reactions and 3 genes.
The model file names no subsystems; reactions are grouped by the subsystem or pathway that their identifiers have in BiGG, VMH, KEGG or MetaCyc, so a group may be only a fragment of its pathway.

reaction | equation | compartment | EC | gene rule | PMID
GLUNpp: Glutaminase | L-Glutamine + H2O => L-Glutamate + Ammonium | periplasm | 6.3.5.5 | ansB | -
GLNS: Glutamine synthetase | ATP + L-Glutamate + Ammonium => ADP + L-Glutamine + H+ + Phosphate | cytosol | 6.3.1.2 | glnA | -
GLUN: Glutaminase | L-Glutamine + H2O => L-Glutamate + Ammonium | cytosol | 6.3.5.5 | ansB | -
GLUDy: Glutamate dehydrogenase (NADP) | L-Glutamate + H2O + NADP+ <=> 2-Oxoglutarate + H+ + NADPH + Ammonium | cytosol | 1.4.1.4 | gdhA | -

Genes: glnA, gdhA, ansB